AGORA2 Arcobacter butzleri 7h1h: genome-scale metabolic model of Arcobacter butzleri 7h1h (version 2.01)
AGORA2 reconstructs the metabolism of human-associated microbes: drafts from KBase/ModelSEED refined with the DEMETER pipeline (Heinken et al. 2023, PMID 36658342).

The model has 1299 reactions, 1390 metabolites and 719 genes. Metabolites by compartment: cytosol 1234, extracellular space 78, periplasm 78.

Subsystems (reactions, genes):
- Transport, periplasmatic: 149, 0
- Glycerophospholipid metabolism: 136, 36
- Fatty acid synthesis: 107, 8
- Exchange/demand reaction: 85, 103
- Cell wall biosynthesis: 54, 35
- Nucleotide interconversion: 45, 32
- Arginine and proline metabolism: 31, 46
- Lipopolysaccharide biosynthesis: 30, 24
- Xenobiotics metabolism: 30, 24
- Folate metabolism: 28, 25
- Valine, leucine, and isoleucine metabolism: 26, 22
- Reactions with no subsystem: 24, 12
- Glycolysis/gluconeogenesis: 23, 27
- Methionine and cysteine metabolism: 22, 25
- Peptide metabolism: 18, 4
- Citric acid cycle: 17, 23
- Glycine, serine, alanine, and threonine metabolism: 17, 30
- NAD metabolism: 16, 14
- Terpenoid backbone biosynthesis: 15, 14
- Vitamin B6 metabolism: 14, 15
- Miscellaneous: 14, 15
- Histidine metabolism: 14, 17
- Flavonoid, isoflavonoid, and polyphenol metabolism: 14, 8
- Vitamin B12 metabolism: 13, 6
- Ubiquinone and other terpenoid-quinone biosynthesis: 13, 0
- Phenylalanine metabolism: 13, 20
- Propanoate metabolism: 12, 21
- Aminosugar metabolism: 12, 16
- Vitamin B2 metabolism: 12, 13
- Purine synthesis: 12, 20
- Tryptophan metabolism: 12, 16
- CoA synthesis: 11, 15
- Pyruvate metabolism: 11, 22
- Lysine metabolism: 11, 16
- Sulfur metabolism: 11, 19
- Pyrimidine catabolism: 10, 7
- Alanine and aspartate metabolism: 9, 15
- Pyrimidine synthesis: 9, 21
- Pentose and glucuronate interconversions: 8, 10
- Urea cycle: 8, 12
- Heme synthesis: 8, 7
- Pentose phosphate pathway: 8, 16
- Glyoxylate and dicarboxylate metabolism: 8, 12
- Purine catabolism: 7, 6
- Thiamine metabolism: 7, 10
- Biotin metabolism: 7, 9
- Glutamate metabolism: 7, 13
- Beta-alanine metabolism: 6, 10
- Tyrosine metabolism: 6, 26
- Glutathione metabolism: 6, 7
- Nucleotide sugar metabolism: 6, 11
- Inositol phosphate metabolism: 6, 5
- Vitamin A metabolism: 5, 5
- Unassigned: 5, 2
- Aminobenzoate degradation: 4, 6
- Atrazine degradation: 4, 3
- Phenylpropanoid biosynthesis: 4, 2
- Galactose metabolism: 4, 7
- Cholesterol metabolism: 4, 3
- Fructose and mannose metabolism: 4, 7
- O-glycan degradation: 4, 1
- Butanoate metabolism: 3, 2
- Fatty acid oxidation: 3, 6
- N-glycan degradation: 3, 3
- Drug metabolism: 3, 1
- Bile acid metabolism: 3, 1
- Tetrahydrobiopterin metabolism: 3, 2
- ROS detoxification: 3, 6
- Zeatin biosynthesis: 2, 2
- Squalene and cholesterol synthesis: 2, 3
- Methane metabolism: 2, 1
- Nitrogen metabolism: 2, 1
- Ascorbate and aldarate metabolism: 2, 4
- tRNA Charging: 2, 3
- Geraniol degradation: 2, 3
- Taurine and hypotaurine metabolism: 2, 4
- Histone phosphorylation: 2, 8
- Limonene and pinene degradation: 2, 2
- Others: 2, 2
- Selenoamino acid metabolism: 2, 2
- Sphingolipid metabolism: 2, 1
- Caprolactam degradation: 1, 1
- Plant polysaccharide degradation: 1, 1
- Nucleotide salvage pathway: 1, 2
- Transport, extracellular: 1, 0
- C5-branched dibasic acid metabolism: 1, 1
- Benzoate degradation: 1, 1
- Toluene degradation: 1, 1
- Biosynthesis of siderophore group nonribosomal peptides: 1, 1
- Naphthalene degradation: 1, 2
- Cyanoamino acid metabolism: 1, 2
- Oxidative phosphorylation: 1, 2
- Phosphonate and phosphinate metabolism: 1, 1
- Lipoate metabolism: 1, 1
- Carbon fixation in photosynthetic organisms: 1, 1
- Isoquinoline alkaloid biosynthesis: 1, 1
- Bile acid synthesis: 1, 1